One subsystem of Gut microbiome atlas model msp_0431, a genome-scale metabolic model of [Eubacterium] sp. CAG:274 (metagenomic species pangenome msp_0431): 11 reactions.
The model file names no subsystems; reactions are grouped by the subsystem or pathway that their identifiers have in BiGG, VMH, KEGG or MetaCyc, so a group may be only a fragment of its pathway.

1. GTP 7,8-8,9-dihydrolase (pyrophosphate-forming), EC 3.5.4.25
   3 H2O + GTP => PPi + Formate + H+ + 2,5-Diamino-6-(5'-phosphoribosylamino)-4-pyrimidineone  (cytosol)

2. 2,5-Diamino-6-hydroxy-4-(5-phosphoribosylamino)-pyrimidine, EC 3.5.4.26
   H2O + H+ + 2,5-Diamino-6-(5'-phosphoribosylamino)-4-pyrimidineone => NH3 + 5-Amino-6--5-phosphoribosylaminouracil  (cytosol)

3. 5-amino-6-(5-phosphoribitylamino)uracil:NADP+ 1'-oxidoreductase, EC 1.1.1.193
   NADPH + H+ + 5-Amino-6--5-phosphoribosylaminouracil => NADP + 5-Amino-6--5-phosphoribitylaminouracil  (cytosol)

4. pyrimidine phosphatase, EC 3.1.3.-
   H2O + 5-Amino-6--5-phosphoribitylaminouracil => Phosphate + H+ + 4--1-D-Ribitylamino-5-aminouracil  (cytosol)

5. 6,7-Dimethyl-8-(1-D-ribityl)lumazine:6,7-dimethyl-8-(1-D-ribityl), EC 2.5.1.9
   4--1-D-Ribitylamino-5-aminouracil + 3-4-dihydroxy-2-butanone4-phosphate <=> 2 H2O + Phosphate + H+ + 6-7-Dimethyl-8--1-D-ribityllumazine  (cytosol)

6. 6,7-Dimethyl-8-(1-D-ribityl)lumazine:6,7-dimethyl-8-(1-D-ribityl), EC 2.5.1.9
   2 6-7-Dimethyl-8--1-D-ribityllumazine => Riboflavin + 4--1-D-Ribitylamino-5-aminouracil  (cytosol)

7. ATP:riboflavin 5'-phosphotransferase, EC 2.7.1.26
   ATP + Riboflavin => ADP + FMN  (cytosol)

8. FAD nucleotidohydrolase, EC 3.6.1.9, 3.6.1.18
   AMP + FMN => H2O + FAD  (cytosol)

9. ATP:FMN adenylyltransferase, EC 2.7.7.2
   ATP + FMN => PPi + FAD  (cytosol)

10. Riboflavin-5-phosphate phosphohydrolase (acid optimum), EC 3.1.3.2
   H2O + FMN => Phosphate + H+ + Riboflavin  (cytosol)

11. 3,4-Dihydroxy-2-butanone 4-phosphate synthase, EC 4.1.99.12
   D-Ribulose5-phosphate => Formate + H+ + 3-4-dihydroxy-2-butanone4-phosphate  (cytosol)

Subsystem: Riboflavin metabolism